1121114.32.PATRIC.KEGGprot.bhi (csbl/cdifficile_diet_interactions): beta-Alanine metabolism
Organism: an organism or community that the file does not name
5 reactions and 5 genes.
The model file names no subsystems; reactions are grouped by the subsystem or pathway that their identifiers have in BiGG, VMH, KEGG or MetaCyc, so a group may be only a fragment of its pathway.
Identifiers like boz:DBV39_08730 are KEGG genes, often of other species, which seem to stand in for this genome's matching genes.

- Acrylyl-CoA + FADH2 → FAD + Propionyl-CoA in the cytosol. Propanoyl-Coa:(Acceptor) 2,3-Oxidoreductase (EC 1.3.99.3), encoded by boz:DBV39_08730 or psyt:DSAG12_01122.
- NAD + CoA + 3-Oxopropanoate ⇌ NADH + CO2 + Acetyl-CoA in the cytosol. 3-Oxopropanoate:NAD+ oxidoreductase (decarboxylating, (EC 1.2.1.18, 1.2.1.27), encoded by bpro:PMF13cell1_02823.
- NADP + CoA + 3-Oxopropanoate ⇌ NADPH + CO2 + Acetyl-CoA in the cytosol. 3-Oxopropanoate:NADP+ oxidoreductase (decarboxylating, (EC 1.2.1.18), encoded by bpro:PMF13cell1_02823.
- H+ + Malonyl-CoA → CO2 + Acetyl-CoA in the cytosol. Malonyl-CoA Decarboxylase (EC 4.1.1.9), encoded by sme:SMa0151.
- 3-Aminopropanal + H2O + NAD ⇌ NADH + 2 H+ + beta-Alanine in the cytosol. 3-aminopropanal:NAD+ oxidoreductase (EC 1.2.1.-, 1.2.1.19, 1.2.1.3), encoded by byl:A4V09_09965.